Polyprenyl Metabolism in an organism or community that the file does not name
Subsystem of SRR9205827.asm1 (Gibbons-Lab/2021_microbiome_course_data), a genome-scale metabolic model of an organism or community that the file does not name. It holds 8 reactions and 3 genes.
The model file names no subsystems; reactions are grouped by the subsystem or pathway that their identifiers have in BiGG, VMH, KEGG or MetaCyc, so a group may be only a fragment of its pathway.

reaction | equation | compartment | EC | gene rule | PMID
HMEDS | 2-C-methyl-D-erythritol 2,4-cyclodiphosphate + 2 Reduced ferredoxin -> 2 Oxidized ferredoxin + H2O + Hmbpp c | cytosol | - | k141_120_54 | -
HMEDR | 2 H+ + Hmbpp c + NADH -> H2O + Isopentenyl diphosphate + NAD+ | cytosol | - | - | -
DCPDPS | Farnesyl diphosphate + 7 Isopentenyl diphosphate -> (E,E,E,E,E,E,E,Z,Z) Decaprenyl diphosphate + 7 Diphosphate | cytosol | - | - | -
UDPDPS2 | (E,E,E,E,E,E,E,Z,Z) Decaprenyl diphosphate + Isopentenyl diphosphate + H+ -> Diphosphate + Undecaprenyl diphosphate | cytosol | - | k141_72_371 | -
Decaprenyl synthase | Farnesyl diphosphate + 7 Isopentenyl diphosphate -> All trans Decaprenyl diphosphate + 7 Diphosphate | cytosol | 2.5.1.91 | k141_72_371 or k141_99_178 | -
Undecaprenyl-diphosphate synthase | All trans Decaprenyl diphosphate + Isopentenyl diphosphate + H+ -> Diphosphate + Undecaprenyl diphosphate | cytosol | - | k141_72_371 | -
IPDPUDCT | Geranylgeranyl diphosphate + 7 Isopentenyl diphosphate + H+ -> 7 Diphosphate + Undecaprenyl diphosphate | cytosol | - | k141_72_371 | -
2C-methyl-D-erythritol 2,4 cyclodiphosphate dehydratase | 2-C-methyl-D-erythritol 2,4-cyclodiphosphate + H+ -> 1-hydroxy-2-methyl-2-(E)-butenyl 4-diphosphate + H2O | cytosol | - | k141_120_54 | -